A KEGG organism pathway
Organism: Legionella lansingensis (Prokaryotes > Bacteria > other Gammaproteobacteria > Legionella)
Genes are placed on KEGG's reference pathway by orthology. The organism may not use every step.

## Reaction sequence 1
1. ADP => dADP. dADP + Thioredoxin disulfide + H2O <=> Thioredoxin + ADP (R02017, EC 1.17.4.1). Catalysed by ribonucleoside-diphosphate reductase alpha chain: nrdA (44548918_00773); ribonucleoside-diphosphate reductase beta chain: nrdB (44548918_00772).
2. dADP <=> dATP. ATP + dADP <=> ADP + dATP (R01137, EC 2.7.4.6). Catalysed by nucleoside-diphosphate kinase: ndk (44548918_01525).
3. New starting compound: GDP => dGDP. dGDP + Thioredoxin disulfide + H2O <=> GDP + Thioredoxin (R02019, EC 1.17.4.1). Catalysed by ribonucleoside-diphosphate reductase alpha chain: nrdA; ribonucleoside-diphosphate reductase beta chain: nrdB.
4. dGDP <=> dGTP. ATP + dGDP <=> ADP + dGTP (R01857, EC 2.7.4.6). Catalysed by nucleoside-diphosphate kinase: ndk.
5. New starting compound: CDP => dCDP. dCDP + Thioredoxin disulfide + H2O <=> Thioredoxin + CDP (R02024, EC 1.17.4.1). Catalysed by ribonucleoside-diphosphate reductase alpha chain: nrdA; ribonucleoside-diphosphate reductase beta chain: nrdB.
6. dCDP <=> dCTP. ATP + dCDP <=> ADP + dCTP (R02326, EC 2.7.4.6). Catalysed by nucleoside-diphosphate kinase: ndk.
7. New starting compound: UDP <=> dUDP. dUDP + Thioredoxin disulfide + H2O <=> Thioredoxin + UDP (R02018, EC 1.17.4.1). Catalysed by ribonucleoside-diphosphate reductase alpha chain: nrdA; ribonucleoside-diphosphate reductase beta chain: nrdB.
8. dUDP <=> dUTP. ATP + dUDP <=> ADP + dUTP (R02331, EC 2.7.4.6). Catalysed by nucleoside-diphosphate kinase: ndk.

## Reaction sequence 2
1. UDP <=> dUDP. Reaction R02018 (nrdA, nrdB), as in step 7 of reaction sequence 1.
2. dUDP <=> dUTP. Reaction R02331 (ndk), as in step 8 of reaction sequence 1.
3. dUTP => dUMP. dUTP + H2O <=> dUMP + Diphosphate (R02100, EC 3.6.1.23). Catalysed by dUTP diphosphatase: dut (44548918_00389).
4. dUMP => dTMP. dUMP + 5,10-Methylenetetrahydrofolate <=> Dihydrofolate + dTMP (R02101, EC 2.1.1.45). Catalysed by thymidylate synthase: thyA (44548918_00083).
5. dTMP => dTDP. ATP + dTMP <=> ADP + dTDP (R02094, EC 2.7.4.9). Catalysed by dTMP kinase: tmk (44548918_01354).
6. dTDP <=> dTTP. ATP + dTDP <=> ADP + dTTP (R02093, EC 2.7.4.6). Catalysed by nucleoside-diphosphate kinase: ndk.

## Reaction sequence 3
1. IMP => Xanthosine 5'-phosphate. IMP + NAD+ + H2O <=> Xanthosine 5'-phosphate + NADH + H+ (R01130, EC 1.1.1.205). Catalysed by IMP dehydrogenase: guaB (44548918_01275), guaC (44548918_02591).
2. Xanthosine 5'-phosphate => GMP. ATP + Xanthosine 5'-phosphate + Ammonia <=> AMP + Diphosphate + GMP (R01230, EC 6.3.5.2). Catalysed by GMP synthase (glutamine-hydrolysing): guaA (44548918_01276). Alternatively: ATP + Xanthosine 5'-phosphate + L-Glutamine + H2O <=> AMP + Diphosphate + GMP + L-Glutamate (R01231, EC 6.3.5.2). Catalysed by GMP synthase (glutamine-hydrolysing): guaA.
3. GMP <=> GDP. ATP + GMP <=> ADP + GDP (R00332, EC 2.7.4.8). Catalysed by guanylate kinase: gmk (44548918_00583).
4. GDP <=> GTP. ATP + GDP <=> ADP + GTP (R00330, EC 2.7.4.6). Catalysed by nucleoside-diphosphate kinase: ndk.

## Reaction sequence 4
1. UMP <=> UDP. ATP + UMP <=> ADP + UDP (R00158, EC 2.7.4.22). Catalysed by uridylate kinase: pyrH (44548918_01285).
2. UDP <=> UTP. ATP + UDP <=> ADP + UTP (R00156, EC 2.7.4.6). Catalysed by nucleoside-diphosphate kinase: ndk.
3. UTP => CTP. ATP + UTP + Ammonia <=> ADP + Orthophosphate + CTP (R00571, EC 6.3.4.2). Catalysed by CTP synthase: pyrG (44548918_01534). Alternatively: ATP + UTP + L-Glutamine + H2O <=> ADP + Orthophosphate + CTP + L-Glutamate (R00573, EC 6.3.4.2). Catalysed by CTP synthase: pyrG.
4. CTP <=> CDP. ATP + CDP <=> ADP + CTP (R00570, EC 2.7.4.6). Catalysed by nucleoside-diphosphate kinase: ndk.

## Reaction sequence 5
1. IMP => N6-(1,2-Dicarboxyethyl)-AMP. GTP + IMP + L-Aspartate <=> GDP + Orthophosphate + N6-(1,2-Dicarboxyethyl)-AMP (R01135, EC 6.3.4.4). Catalysed by adenylosuccinate synthase: purA (44548918_00472).
2. N6-(1,2-Dicarboxyethyl)-AMP => AMP. N6-(1,2-Dicarboxyethyl)-AMP <=> Fumarate + AMP (R01083, EC 4.3.2.2). Catalysed by adenylosuccinate lyase: purB (44548918_01718).
3. AMP <=> ADP. ATP + AMP <=> 2 ADP (R00127, EC 2.7.4.3). Catalysed by adenylate kinase: adk (44548918_01038).
4. ADP <=> ATP. ATP + NDP <=> ADP + Nucleoside triphosphate (R00331, EC 2.7.4.6). Catalysed by nucleoside-diphosphate kinase: ndk.

## Reaction sequence 6 (genes listed for only part of it)
1. AMP => IMP. Reaction R00181. No gene is listed for this step.
2. IMP => Inosine. IMP + H2O <=> Inosine + Orthophosphate (R01126, EC 3.1.3.5). Catalysed by 5'/3'-nucleotidase: surE (44548918_00989).
3. From the substrate of step 1: AMP => Adenosine. AMP + H2O <=> Adenosine + Orthophosphate (R00183, EC 3.1.3.5). Catalysed by 5'/3'-nucleotidase: surE.
4. Adenosine => Inosine. Adenosine + H2O <=> Inosine + Ammonia (R01560, EC 3.5.4.4). Catalysed by adenosine deaminase: add_1 (44548918_00474), add_2 (44548918_02253); purine-nucleoside/S-methyl-5'-thioadenosine phosphorylase / adenosine deaminase: yfiH (44548918_01023).
5. Inosine <=> Hypoxanthine. Inosine + Orthophosphate <=> Hypoxanthine + alpha-D-Ribose 1-phosphate (R01863, EC 2.4.2.1). Catalysed by purine-nucleoside phosphorylase: xapA (44548918_01070); purine-nucleoside/S-methyl-5'-thioadenosine phosphorylase / adenosine deaminase: yfiH.
6. Hypoxanthine => Xanthine. Reaction R01768 or R01769. No gene is listed for this step.
7. Xanthine => Urate. Reaction R02103 or R02107. No gene is listed for this step.

## Reaction sequence 7 (genes listed for only part of it)
1. GMP => Guanosine. GMP + H2O <=> Guanosine + Orthophosphate (R01227, EC 3.1.3.5). Catalysed by 5'/3'-nucleotidase: surE.
2. Guanosine <=> Guanine. Guanosine + Orthophosphate <=> Guanine + alpha-D-Ribose 1-phosphate (R02147, EC 2.4.2.1). Catalysed by purine-nucleoside phosphorylase: xapA; purine-nucleoside/S-methyl-5'-thioadenosine phosphorylase / adenosine deaminase: yfiH.
3. Guanine => Xanthine. Reaction R01676. No gene is listed for this step.
4. Xanthine => Urate. Reaction R02103 or R02107. No gene is listed for this step.

## Further reactions
* Hypoxanthine => IMP. IMP + Diphosphate <=> Hypoxanthine + 5-Phospho-alpha-D-ribose 1-diphosphate (R01132, EC 2.4.2.8). Catalysed by hypoxanthine phosphoribosyltransferase: hpt_1 (44548918_01484), hpt_2 (44548918_01767).
* dGTP => Deoxyguanosine. dGTP + H2O <=> Deoxyguanosine + Triphosphate (R01856, EC 3.1.5.1). Catalysed by dGTPase: dgt (44548918_01922).
* dGMP => Deoxyguanosine. dGMP + H2O <=> Deoxyguanosine + Orthophosphate (R01968, EC 3.1.3.5). Catalysed by 5'/3'-nucleotidase: surE.
* Deoxyguanosine <=> Guanine. Deoxyguanosine + Orthophosphate <=> Guanine + 2-Deoxy-D-ribose 1-phosphate (R01969, EC 2.4.2.1). Catalysed by purine-nucleoside phosphorylase: xapA.
* Guanine => GMP. GMP + Diphosphate <=> Guanine + 5-Phospho-alpha-D-ribose 1-diphosphate (R01229, EC 2.4.2.8). Catalysed by hypoxanthine phosphoribosyltransferase: hpt_1, hpt_2.
* dGMP <=> dGDP. ATP + dGMP <=> ADP + dGDP (R02090, EC 2.7.4.8). Catalysed by guanylate kinase: gmk.
* UMP => Uridine. UMP + H2O <=> Uridine + Orthophosphate (R00963, EC 3.1.3.5). Catalysed by 5'/3'-nucleotidase: surE.
* Uridine => UMP. ATP + Uridine <=> ADP + UMP (R00964, EC 2.7.1.48). Catalysed by uridine kinase: udk (44548918_00612), 44548918_01891.
* Uridine => UMP. GTP + Uridine <=> GDP + UMP (R00968, EC 2.7.1.48). Catalysed by uridine kinase: udk, 44548918_01891.
* Uridine <=> Uracil. Uridine + Orthophosphate <=> Uracil + alpha-D-Ribose 1-phosphate (R01876, EC 2.4.2.3). Catalysed by uridine phosphorylase: udp (44548918_01044).
* CMP => Cytidine. CMP + H2O <=> Cytidine + Orthophosphate (R00511, EC 3.1.3.5). Catalysed by 5'/3'-nucleotidase: surE.
* Cytidine => CMP. ATP + Cytidine <=> ADP + CMP (R00513, EC 2.7.1.48). Catalysed by uridine kinase: udk, 44548918_01891.
* CMP <=> CDP. ATP + CMP <=> ADP + CDP (R00512, EC 2.7.4.25). Catalysed by CMP/dCMP kinase: cmk (44548918_01048).
* Cytidine => CMP. GTP + Cytidine <=> GDP + CMP (R00517, EC 2.7.1.48). Catalysed by uridine kinase: udk, 44548918_01891.
* Cytidine => Uridine. Cytidine + H2O <=> Uridine + Ammonia (R01878, EC 3.5.4.5). Catalysed by cytidine deaminase: cdd (44548918_01071).
* dUMP => dUDP. ATP + dUMP <=> ADP + dUDP (R02098, EC 2.7.4.9). Catalysed by dTMP kinase: tmk.
* dUMP => Deoxyuridine. dUMP + H2O <=> Deoxyuridine + Orthophosphate (R02102, EC 3.1.3.5). Catalysed by 5'/3'-nucleotidase: surE.
* dCMP => Deoxycytidine. dCMP + H2O <=> Deoxycytidine + Orthophosphate (R01664, EC 3.1.3.5). Catalysed by 5'/3'-nucleotidase: surE.
* dCMP <=> dCDP. ATP + dCMP <=> ADP + dCDP (R01665, EC 2.7.4.25). Catalysed by CMP/dCMP kinase: cmk.
* Deoxycytidine => Deoxyuridine. Deoxycytidine + H2O <=> Deoxyuridine + Ammonia (R02485, EC 3.5.4.5). Catalysed by cytidine deaminase: cdd.
* dCTP => dUTP. dCTP + H2O <=> dUTP + Ammonia (R02325, EC 3.5.4.13). Catalysed by dCTP deaminase: dcd (44548918_02613).
* dTMP => Thymidine. dTMP + H2O <=> Thymidine + Orthophosphate (R01569, EC 3.1.3.5). Catalysed by 5'/3'-nucleotidase: surE.
* Thymidine <=> Thymine. Thymidine + Orthophosphate <=> Thymine + 2-Deoxy-D-ribose 1-phosphate (R01570, EC 2.4.2.4). Catalysed by thymidine phosphorylase: deoA (44548918_01099).
* dTTP => dTMP. dTTP + H2O <=> dTMP + Diphosphate (R11323, EC 3.6.1.-). Catalysed by nucleoside triphosphate pyrophosphatase: maf (44548918_00528).
* Adenosine <=> Adenine. Adenosine + Orthophosphate <=> Adenine + alpha-D-Ribose 1-phosphate (R01561, EC 2.4.2.1). Catalysed by purine-nucleoside phosphorylase: xapA; purine-nucleoside/S-methyl-5'-thioadenosine phosphorylase / adenosine deaminase: yfiH.
* Xanthine => Xanthosine 5'-phosphate. Xanthosine 5'-phosphate + Diphosphate <=> Xanthine + 5-Phospho-alpha-D-ribose 1-diphosphate (R02142, EC 2.4.2.8). Catalysed by hypoxanthine phosphoribosyltransferase: hpt_1, hpt_2.
* Xanthosine 5'-phosphate => Xanthosine. Xanthosine 5'-phosphate + H2O <=> Xanthosine + Orthophosphate (R02719, EC 3.1.3.5). Catalysed by 5'/3'-nucleotidase: surE.
* Xanthosine <=> Xanthine. Xanthosine + Orthophosphate <=> Xanthine + alpha-D-Ribose 1-phosphate (R02297, EC 2.4.2.1). Catalysed by purine-nucleoside phosphorylase: xapA.
* UTP => UMP. UTP + H2O <=> UMP + Diphosphate (R00662, EC 3.6.1.-). Catalysed by nucleoside triphosphate pyrophosphatase: maf.
* CTP => CMP. CTP + H2O <=> CMP + Diphosphate (R00515, EC 3.6.1.-). Catalysed by nucleoside triphosphate pyrophosphatase: maf.
* XTP => Xanthosine 5'-phosphate. XTP + H2O <=> Xanthosine 5'-phosphate + Diphosphate (R02720, EC 3.6.1.66). Catalysed by XTP/dITP diphosphohydrolase: yggV (44548918_00394).
* dIDP <=> dITP. ATP + dIDP <=> ADP + dITP (R03530, EC 2.7.4.6). Catalysed by nucleoside-diphosphate kinase: ndk.
* dITP => 2'-Deoxyinosine 5'-phosphate. dITP + H2O <=> 2'-Deoxyinosine 5'-phosphate + Diphosphate (R03531, EC 3.6.1.66). Catalysed by XTP/dITP diphosphohydrolase: yggV.
* 2'-Deoxyinosine 5'-phosphate => Deoxyinosine. 2'-Deoxyinosine 5'-phosphate + H2O <=> Deoxyinosine + Orthophosphate (R12958, EC 3.1.3.5). Catalysed by 5'/3'-nucleotidase: surE.
* Deoxyinosine <=> Hypoxanthine. Deoxyinosine + Orthophosphate <=> Hypoxanthine + 2-Deoxy-D-ribose 1-phosphate (R02748, EC 2.4.2.1). Catalysed by purine-nucleoside phosphorylase: xapA.
* IDP <=> ITP. ATP + IDP <=> ADP + ITP (R00722, EC 2.7.4.6). Catalysed by nucleoside-diphosphate kinase: ndk.
* dAMP <=> dADP. ATP + dAMP <=> ADP + dADP (R01547, EC 2.7.4.3). Catalysed by adenylate kinase: adk.
* dAMP => Deoxyadenosine. dAMP + H2O <=> Deoxyadenosine + Orthophosphate (R02088, EC 3.1.3.5). Catalysed by 5'/3'-nucleotidase: surE.
* Deoxyadenosine => Deoxyinosine. Deoxyadenosine + H2O <=> Deoxyinosine + Ammonia (R02556, EC 3.5.4.4). Catalysed by adenosine deaminase: add_1, add_2.
* Deoxyadenosine <=> Adenine. Deoxyadenosine + Orthophosphate <=> Adenine + 2-Deoxy-D-ribose 1-phosphate (R02557, EC 2.4.2.1). Catalysed by purine-nucleoside phosphorylase: xapA.

This pathway is Nucleotide metabolism - Legionella lansingensis.
KEGG pathway llg01232
Class: Pathway map

## Modules complete in this genome
* Adenine ribonucleotide biosynthesis, IMP => ADP,ATP (M00049)
* Guanine ribonucleotide biosynthesis, IMP => GDP,GTP (M00050)
* Pyrimidine ribonucleotide biosynthesis, UMP => UDP/UTP,CDP/CTP (M00052)
* Deoxyribonucleotide biosynthesis, ADP/GDP/CDP/UDP => dATP/dGTP/dCTP/dUTP (M00053)
* Pyrimidine deoxyribonucleotide biosynthesis, UDP => dTTP (M00938)
